iHN637_Glucose (FrekMown/chemocobra): tRNA charging
Organism: an organism or community that the file does not name
6 reactions and 6 genes.
The model file names no subsystems; reactions are grouped by the subsystem or pathway that their identifiers have in BiGG, VMH, KEGG or MetaCyc, so a group may be only a fragment of its pathway.

1. Isoleucyl-tRNA synthetase, EC 6.1.1.5
   ATP + L-Isoleucine + TRNA(Ile) -> AMP + L-Isoleucyl-tRNA(Ile) + Diphosphate  (cytosol)
   Genes: CLJU_RS00920

2. Leucyl-tRNA synthetase, EC 6.1.1.4
   ATP + L-Leucine + TRNA(Leu) -> AMP + L-Leucyl-tRNA(Leu) + Diphosphate  (cytosol)
   Genes: CLJU_RS01345

3. Methionyl-tRNA synthetase, EC 6.1.1.10
   ATP + L-Methionine + TRNA(Met) -> AMP + L-Methionyl-tRNA (Met) + Diphosphate  (cytosol)
   Genes: CLJU_RS00840

4. Phenylalanyl-tRNA synthetase, EC 6.1.1.20
   ATP + L-Phenylalanine + TRNA(Phe) -> AMP + L-Phenylalanyl-tRNA(Phe) + Diphosphate  (cytosol)
   Genes: pheS [CLJU_RS16970]

5. Seryl-tRNA synthetase, EC 6.1.1.11
   ATP + L-Serine + TRNA(Ser) -> AMP + Diphosphate + L-Seryl-tRNA(Ser)  (cytosol)
   Genes: CLJU_RS00085

6. Valyl-tRNA synthetase, EC 6.1.1.9
   ATP + TRNA(Val) + L-Valine -> AMP + Diphosphate + L-Valyl-tRNA(Val)  (cytosol)
   Genes: CLJU_RS17105